iAF1260 (SergioPachonDotor/OptKnock-Threonine_Prod): Histidine metabolism
Organism: an organism or community that the file does not name
10 reactions.
The model file names no subsystems; reactions are grouped by the subsystem or pathway that their identifiers have in BiGG, VMH, KEGG or MetaCyc, so a group may be only a fragment of its pathway.

1. Phosphoribosylpyrophosphate synthetase (PRPPS), EC 2.7.6.1
   ATP + Alpha-D-Ribose 5-phosphate <=> AMP + H+ + 5-Phospho-alpha-D-ribose 1-diphosphate  (cytosol)

2. ATP phosphoribosyltransferase (ATPPRT), EC 2.4.2.17
   ATP + 5-Phospho-alpha-D-ribose 1-diphosphate => Diphosphate + 1-(5-Phosphoribosyl)-ATP  (cytosol)

3. Phosphoribosyl-ATP pyrophosphatase (PRATPP), EC 3.6.1.31
   H2O + 1-(5-Phosphoribosyl)-ATP => H+ + Diphosphate + 1-(5-Phosphoribosyl)-AMP  (cytosol)

4. Phosphoribosyl-AMP cyclohydrolase (PRAMPC), EC 3.5.4.19
   H2O + 1-(5-Phosphoribosyl)-AMP => 1-(5-Phosphoribosyl)-5-[(5-phosphoribosylamino)methylideneamino]imidazole-4-carboxamide  (cytosol)

5. 1-(5-phosphoribosyl)-5-[(5-phosphoribosylamino)methylideneamino)imidazole-4-carboxamide isomerase (PRMICI), EC 5.3.1.16
   1-(5-Phosphoribosyl)-5-[(5-phosphoribosylamino)methylideneamino]imidazole-4-carboxamide <=> 5-[(5-phospho-1-deoxyribulos-1-ylamino)methylideneamino]-1-(5-phosphoribosyl)imidazole-4-carboxamide  (cytosol)

6. Imidazole-glycerol-3-phosphate synthase (IG3PS), EC 2.4.2.-, 4.1.3.-, 4.3.2.
   L-Glutamine + 5-[(5-phospho-1-deoxyribulos-1-ylamino)methylideneamino]-1-(5-phosphoribosyl)imidazole-4-carboxamide => 5-Amino-1-(5-Phospho-D-ribosyl)imidazole-4-carboxamide + D-erythro-1-(Imidazol-4-yl)glycerol 3-phosphate + L-Glutamate + H+  (cytosol)

7. Imidazoleglycerol-phosphate dehydratase (IGPDH), EC 4.2.1.19
   D-erythro-1-(Imidazol-4-yl)glycerol 3-phosphate => H2O + 3-(Imidazol-4-yl)-2-oxopropyl phosphate  (cytosol)

8. Histidinol-phosphate transaminase (HSTPT), EC 2.6.1.9
   L-Glutamate + 3-(Imidazol-4-yl)-2-oxopropyl phosphate => 2-Oxoglutarate + L-Histidinol phosphate  (cytosol)

9. Histidinol-phosphatase (HISTP), EC 3.1.3.15
   H2O + L-Histidinol phosphate => L-Histidinol + Phosphate  (cytosol)

10. Histidinol dehydrogenase (HISTD), EC 1.1.1.23
   H2O + L-Histidinol + 2 Nicotinamide adenine dinucleotide => 3 H+ + L-Histidine + 2 Nicotinamide adenine dinucleotide - reduced  (cytosol)